L-cysteine biosynthesis I in an organism or community that the file does not name
Subsystem of R_gnavus (DriesClose/Validation-PaRMMoSaHN), a genome-scale metabolic model of an organism or community that the file does not name. It holds 6 reactions and 4 genes.

1. acetyl-CoA:L-serine O-acetyltransferase (rxn00423_c0), EC 2.3.1.30
   Acetyl-CoA + L-Serine => CoA + O-Acetyl-L-serine  (cytosol)
   Genes: BPNJPA_09445

2. O3-acetyl-L-serine:hydrogen-sulfide 2-amino-2-carboxyethyltransferase (rxn00649_c0), EC 2.5.1.47
   O-Acetyl-L-serine + H2S => Acetate + L-Cysteine  (cytosol)
   Genes: BPNJPA_09560

3. O3-Acetyl-L-serine acetate-lyase (adding hydrogen sulfide) (rxn02246_c0), EC 2.5.1.47
   O-Acetyl-L-serine + H2S2O3 <=> H+ + Acetate + S-sulfocysteine  (cytosol)
   Genes: BPNJPA_09560

4. cysteine synthase (Selenide) (rxn09886_c0), EC 2.5.1.47
   O-Acetyl-L-serine + Selenide <=> H+ + Acetate + L-Selenocysteine  (cytosol)
   Genes: BPNJPA_09560

5. O3-Acetyl-L-serine acetate-lyase (adding hydrogen sulfide) (rxn02571_c0), EC 2.5.1.47
   O-Acetyl-L-serine + Selenide => H+ + Acetate + Selenocysteine  (cytosol)
   Genes: BPNJPA_09560

6. O3-acetyl-L-serine:thiosulfate 2-amino-2-carboxyethyltransferase (reducing, L-cysteine-forming) (rxn05733_c0), EC 2.5.1.49
   O-Acetyl-L-serine + H2S2O3 + trdrd => H+ + Acetate + L-Cysteine + Sulfite + trdox  (cytosol)
   Genes: BPNJPA_09045 or BPNJPA_09560 or BPNJPA_14750

Genes: BPNJPA_09445, BPNJPA_09560, BPNJPA_09045, BPNJPA_14750